A KEGG organism pathway
Organism: Azotobacter vinelandii CA (Prokaryotes > Bacteria > other Gammaproteobacteria > Azotobacter)
Genes are placed on KEGG's reference pathway by orthology. The organism may not use every step.

Reactions
  Succinate + Quinone => Fumarate + Hydroquinone. Quinone + Succinate <=> Hydroquinone + Fumarate (R02164, EC 1.3.5.1). Catalysed by succinate dehydrogenase flavoprotein subunit: sdhA (AvCA_29790); succinate dehydrogenase iron-sulfur subunit: sdhB (AvCA_29780); succinate dehydrogenase cytochrome b subunit: sdhC (AvCA_29810); succinate dehydrogenase membrane anchor subunit: sdhD (AvCA_29800).
  Ubiquinone + NADH + H+ => Ubiquinol + NAD+. Ubiquinone + NADH + H+ + 4 H+ <=> Ubiquinol + NAD+ + 4 H+ (R11945, EC 7.1.1.2). Catalysed by NADH-quinone oxidoreductase subunit A: nuoA (AvCA_28440); NADH-quinone oxidoreductase subunit B: nuoB (AvCA_28450); NADH-quinone oxidoreductase subunit E: nuoE (AvCA_28470); NADH-quinone oxidoreductase subunit F: nuoF (AvCA_28480); NADH-quinone oxidoreductase subunit G: nuoG (AvCA_28490); NADH-quinone oxidoreductase subunit H: nuoH (AvCA_28500); NADH-quinone oxidoreductase subunit I: nuoI (AvCA_28510); NADH-quinone oxidoreductase subunit J: nuoJ (AvCA_28520); NADH-quinone oxidoreductase subunit K: nuoK (AvCA_28530); NADH-quinone oxidoreductase subunit L: nuoL (AvCA_28540); NADH-quinone oxidoreductase subunit M: nuoM (AvCA_28550); NADH-quinone oxidoreductase subunit N: nuoN (AvCA_28560); NADH-quinone oxidoreductase subunit C/D: nuocd (AvCA_28460).

Other genes on the map
  ndh (AvCA_12000): uncoupled NADH:quinone oxidoreductase [K03885; EC 1.6.5.9]
  petA (AvCA_13060): ubiquinol-cytochrome c reductase, iron-sulfur subunit [K00411; EC 7.1.1.8]
  petB (AvCA_13070): Cytochrome b/b6 [K00412]
  petC (AvCA_13080): ubiquinol--cytochrome c reductase, cytochrome c1 [K00413]
  cyoE (AvCA_00940): protoheme IX farnesyltransferase [K02257; EC 2.5.1.141]
  AvCA_00990: Cytochrome C Oxidase, Subunit III [K02276; EC 7.1.1.9]
  ctaD (AvCA_01010): cytochrome c oxidase, subunit I [K02274; EC 7.1.1.9]
  coxA (AvCA_11180): cytochrome o ubiquinol oxidase, subunit I [K15408; EC 7.1.1.9]
  AvCA_01020: cytochrome c oxidase, subunit II [K02275; EC 7.1.1.9]
  coxB (AvCA_11170): cytochrome o ubiquinol oxidase, subunit II [K02275; EC 7.1.1.9]
  AvCA_01000: cytochrome C oxidase assembly protein [K02258]
  AvCA_00950: Cytochrome oxidase assembly protein [K02259; EC 1.17.99.9]
  ccoN (AvCA_20010): cbb3-type cytochrome c oxidase subunit I [K00404; EC 7.1.1.9]
  ccoO (AvCA_20000): cytochrome c oxidase, cbb3-type, subunit II [K00405]
  ccoQ (AvCA_19990): cytochrome c oxidase, cbb3-type, subunit IV [K00407]
  ccoP (AvCA_19980): cytochrome c oxidase, cbb3-type, subunit III [K00406]
  AvCA_11050: Cytochrome bd ubiquinol oxidase, subunit I [K00425; EC 7.1.1.7]
  cydA (AvCA_19890): Cytochrome bd ubiquinol oxidase, subunit I [K00425; EC 7.1.1.7]
  AvCA_11040: Cytochrome bd ubiquinol oxidase, subunit II [K00426; EC 7.1.1.7]
  cydB (AvCA_19880): Cytochrome bd ubiquinol oxidase, subunit II [K00426; EC 7.1.1.7]
  AvCA_19870: hypothetical protein [K00424; EC 7.1.1.7]
  AvCA_00360: Cytochrome c-551 [K08738]
  AvCA_19740: ATP synthase F1, alpha subunit [K02111; EC 7.1.2.2, 7.2.2.1]
  atpA (AvCA_52180): F0F1 ATP synthase subunit alpha [K02111; EC 7.1.2.2, 7.2.2.1]
  AvCA_19670: F0F1 ATP synthase subunit beta [K02112; EC 7.1.2.2, 7.2.2.1]
  atpD (AvCA_52160): F0F1 ATP synthase subunit beta [K02112; EC 7.1.2.2, 7.2.2.1]
  AvCA_19750: H+-transporting two-sector ATPase, gamma subunit [K02115]
  atpG (AvCA_52170): F0F1 ATP synthase subunit gamma [K02115]
  atpH (AvCA_52190): F1 sector of membrane-bound ATP synthase, delta subunit [K02113]
  AvCA_19680: F0F1 ATP synthase subunit epsilon [K02114]
  atpC (AvCA_52150): F0F1 ATP synthase subunit epsilon [K02114]
  AvCA_19710: F0F1 ATP synthase subunit A [K02108]
  atpB (AvCA_52220): F0F1 ATP synthase subunit A [K02108]
  AvCA_19730: H+-transporting two-sector ATPase, B/B subunit [K02109]
  atpF (AvCA_52200): F0 sector of membrane-bound ATP synthase, subunit B [K02109]
  AvCA_19720: F0F1 ATP synthase subunit C [K02110]
  atpE (AvCA_52210): F0F1 ATP synthase subunit C [K02110]
  ppa (AvCA_07940): inorganic pyrophosphatase [K01507; EC 3.6.1.1]
  ppk (AvCA_47440): polyphosphate kinase [K00937; EC 2.7.4.1]
  AvCA_34890: hypothetical protein [K22468; EC 2.7.4.34]

The pathway described above: Oxidative phosphorylation - Azotobacter vinelandii CA
KEGG pathway avl00190
Class: Metabolism > Energy metabolism

Modules complete in this genome
  Cytochrome c oxidase, cbb3-type (M00156)
  Cytochrome bd ubiquinol oxidase (M00153)
  NADH:quinone oxidoreductase, prokaryotes (M00144)
  Succinate dehydrogenase, prokaryotes (M00149)
  Cytochrome bc1 complex respiratory unit (M00151)
  Cytochrome c oxidase, prokaryotes (M00155)
  F-type ATPase, prokaryotes and chloroplasts (M00157)
